# Biosynthesis of amino acids - Ciconia boyciana (Oriental stork)
KEGG pathway cboy01230
Organism: Ciconia boyciana (Oriental stork) (Eukaryotes > Animals > Birds > other Neoaves)
Projected from a reference pathway through KEGG orthologs, so not all of it need apply to this organism.
Only part of this genome's gene assignments is listed here.
Class: Pathway map

[Glycolysis, core module involving three-carbon compounds (module M00002, complete in this genome)]
(1) Glycerone phosphate <=> D-Glyceraldehyde 3-phosphate. D-Glyceraldehyde 3-phosphate <=> Glycerone phosphate (R01015, EC 5.3.1.1). Catalysed by triosephosphate isomerase (TIM): TPI1 (140659779).
(2) D-Glyceraldehyde 3-phosphate <=> 3-Phospho-D-glyceroyl phosphate. D-Glyceraldehyde 3-phosphate + Orthophosphate + NAD+ <=> 3-Phospho-D-glyceroyl phosphate + NADH + H+ (R01061, EC 1.2.1.12). Catalysed by glyceraldehyde 3-phosphate dehydrogenase (phosphorylating): GAPDH (140659997).
(3) 3-Phospho-D-glyceroyl phosphate <=> 3-Phospho-D-glycerate. ATP + 3-Phospho-D-glycerate <=> ADP + 3-Phospho-D-glyceroyl phosphate (R01512, EC 2.7.2.3). Catalysed by phosphoglycerate kinase: PGK1 (140658576).
(4) 3-Phospho-D-glycerate <=> 2-Phospho-D-glycerate. 2-Phospho-D-glycerate <=> 3-Phospho-D-glycerate (R01518, EC 5.4.2.11). Catalysed by 2,3-bisphosphoglycerate-dependent phosphoglycerate mutase: PGAM1 (140655330).
(5) 2-Phospho-D-glycerate <=> Phosphoenolpyruvate. 2-Phospho-D-glycerate <=> Phosphoenolpyruvate + H2O (R00658, EC 4.2.1.11). Catalysed by enolase 1/2/3: ENO3 (140645323), ENO2 (140659729), ENO1 (140661442); enolase 4: ENO4 (140656241).
(6) Phosphoenolpyruvate => Pyruvate. ATP + Pyruvate <=> ADP + Phosphoenolpyruvate (R00200, EC 2.7.1.40). Catalysed by pyruvate kinase: PKM (140655300).

[Pentose phosphate pathway, non-oxidative phase, fructose-6P => ribose-5P (module M00007, complete in this genome)]
(1) D-Fructose 6-phosphate + D-Glyceraldehyde 3-phosphate <=> D-Erythrose 4-phosphate + D-Xylulose 5-phosphate (R01067, EC 2.2.1.1). Catalysed by transketolase: TKT (140657987).
(2) D-Erythrose 4-phosphate + D-Fructose 6-phosphate <=> Sedoheptulose 7-phosphate + D-Glyceraldehyde 3-phosphate. Sedoheptulose 7-phosphate + D-Glyceraldehyde 3-phosphate <=> D-Erythrose 4-phosphate + D-Fructose 6-phosphate (R08575, EC 2.2.1.2). Catalysed by transaldolase: TALDO1 (140652716).
(3) Sedoheptulose 7-phosphate + D-Glyceraldehyde 3-phosphate <=> D-Ribose 5-phosphate + D-Xylulose 5-phosphate (R01641, EC 2.2.1.1). Catalysed by transketolase: TKT.
(4) D-Xylulose 5-phosphate <=> D-Ribulose 5-phosphate. D-Ribulose 5-phosphate <=> D-Xylulose 5-phosphate (R01529, EC 5.1.3.1). Catalysed by ribulose-phosphate 3-epimerase: RPE (140657815).
(5) D-Ribulose 5-phosphate <=> D-Ribose 5-phosphate. D-Ribose 5-phosphate <=> D-Ribulose 5-phosphate (R01056, EC 5.3.1.6). Catalysed by ribose 5-phosphate isomerase A: RPIA (140652000).

[Citrate cycle, first carbon oxidation, oxaloacetate => 2-oxoglutarate (module M00010, complete in this genome)]
(1) Oxaloacetate + Acetyl-CoA => Citrate. Citrate + CoA <=> Acetyl-CoA + H2O + Oxaloacetate (R00351, EC 2.3.3.1). Catalysed by citrate synthase: CS (140644575).
(2) Citrate => Isocitrate. Citrate <=> cis-Aconitate + H2O (R01325, EC 4.2.1.3). Catalysed by aconitate hydratase: ACO1 (140651263), ACO2 (140654639). Then: Isocitrate <=> cis-Aconitate + H2O (R01900, EC 4.2.1.3). Catalysed by aconitate hydratase: ACO1, ACO2. Alternatively: Citrate <=> Isocitrate (R01324, EC 4.2.1.3). Catalysed by aconitate hydratase: ACO1, ACO2.
(3) Isocitrate => 2-Oxoglutarate. Isocitrate + NADP+ <=> Oxalosuccinate + NADPH + H+ (R01899, EC 1.1.1.42). Catalysed by isocitrate dehydrogenase: IDH2 (140655119), IDH1 (140657505). Then: Oxalosuccinate <=> 2-Oxoglutarate + CO2 (R00268, EC 1.1.1.42). Catalysed by isocitrate dehydrogenase: IDH2, IDH1. Alternatively: Isocitrate + NADP+ <=> 2-Oxoglutarate + CO2 + NADPH + H+ (R00267, EC 1.1.1.42). Catalysed by isocitrate dehydrogenase: IDH2, IDH1. Alternatively: Isocitrate + NAD+ <=> 2-Oxoglutarate + CO2 + NADH + H+ (R00709, EC 1.1.1.41). Catalysed by isocitrate dehydrogenase (NAD+): IDH3G (140645506), IDH3B (140652188), IDH3A (140656113).

[Serine biosynthesis, glycerate-3P => serine (module M00020, complete in this genome)]
(1) 3-Phospho-D-glycerate <=> 3-Phosphonooxypyruvate. 3-Phospho-D-glycerate + NAD+ <=> 3-Phosphonooxypyruvate + NADH + H+ (R01513, EC 1.1.1.95). Catalysed by D-3-phosphoglycerate dehydrogenase / 2-oxoglutarate reductase: PHGDH (140654042).
(2) 3-Phosphonooxypyruvate <=> O-Phospho-L-serine. O-Phospho-L-serine + 2-Oxoglutarate <=> 3-Phosphonooxypyruvate + L-Glutamate (R04173, EC 2.6.1.52). Catalysed by phosphoserine aminotransferase: PSAT1 (140650591).
(3) O-Phospho-L-serine => L-Serine. O-Phospho-L-serine + H2O <=> L-Serine + Orthophosphate (R00582, EC 3.1.3.3). Catalysed by phosphoserine phosphatase: PSPH (140661052).

[Proline biosynthesis, glutamate => proline (module M00015, complete in this genome)]
(1) L-Glutamate => L-Glutamyl 5-phosphate. ATP + L-Glutamate <=> ADP + L-Glutamyl 5-phosphate (R00239, EC 2.7.2.11). Catalysed by delta-1-pyrroline-5-carboxylate synthetase: ALDH18A1 (140656232).
(2) L-Glutamyl 5-phosphate => L-Glutamate 5-semialdehyde. L-Glutamate 5-semialdehyde + Orthophosphate + NADP+ <=> L-Glutamyl 5-phosphate + NADPH + H+ (R03313, EC 1.2.1.41). Catalysed by delta-1-pyrroline-5-carboxylate synthetase: ALDH18A1.
(3) L-Glutamate 5-semialdehyde => (S)-1-Pyrroline-5-carboxylate. L-Glutamate 5-semialdehyde <=> (S)-1-Pyrroline-5-carboxylate + H2O (R03314). Non-enzymatic.
(4) (S)-1-Pyrroline-5-carboxylate => L-Proline. L-Proline + NADP+ <=> (S)-1-Pyrroline-5-carboxylate + NADPH + H+ (R01251, EC 1.5.1.2). Catalysed by pyrroline-5-carboxylate reductase: PYCR3 (140646805), PYCR1 (140660240).

[Cysteine biosynthesis, homocysteine + serine => cysteine (module M00338, complete in this genome)]
(1) L-Serine + L-Homocysteine => L-Cystathionine. L-Serine + L-Homocysteine <=> L-Cystathionine + H2O (R01290, EC 4.2.1.22). Catalysed by cystathionine beta-synthase: 140644440, 140644453.
(2) L-Cystathionine => L-Cysteine. L-Cystathionine + H2O <=> L-Cysteine + Ammonia + 2-Oxobutanoate (R01001, EC 4.4.1.1). Catalysed by cystathionine gamma-lyase: CTH (140654641).

[Urea cycle (module M00029, partly present)]
(1) Ammonia => Carbamoyl phosphate. 2 ATP + Ammonia + CO2 + H2O <=> 2 ADP + Orthophosphate + Carbamoyl phosphate (R00149, EC 6.3.4.16). Catalysed by carbamoyl-phosphate synthase (ammonia): CPS1 (140657362).
(2) Carbamoyl phosphate + L-Ornithine => L-Citrulline. Carbamoyl phosphate + L-Ornithine <=> Orthophosphate + L-Citrulline (R01398, EC 2.1.3.3). Catalysed by ornithine carbamoyltransferase: OTC (140647628).
(3) L-Citrulline + L-Aspartate => N-(L-Arginino)succinate. ATP + L-Citrulline + L-Aspartate <=> AMP + Diphosphate + N-(L-Arginino)succinate (R01954, EC 6.3.4.5). Catalysed by argininosuccinate synthase: ASS1 (140661253).
(4) N-(L-Arginino)succinate => L-Arginine + Fumarate. Reaction R01086.
(5) L-Arginine => L-Ornithine + Urea. L-Arginine + H2O <=> L-Ornithine + Urea (R00551, EC 3.5.3.1). Catalysed by arginase: ARG2 (140652873).

[Further reactions]
3-Methyl-2-oxobutanoic acid <=> L-Valine. L-Valine + 2-Oxoglutarate <=> 3-Methyl-2-oxobutanoic acid + L-Glutamate (R01214, EC 2.6.1.42). Catalysed by branched-chain amino acid aminotransferase: 140644695, BCAT1 (140657521).
(S)-3-Methyl-2-oxopentanoic acid <=> L-Isoleucine. L-Isoleucine + 2-Oxoglutarate <=> (S)-3-Methyl-2-oxopentanoic acid + L-Glutamate (R02199, EC 2.6.1.42). Catalysed by branched-chain amino acid aminotransferase: 140644695, BCAT1.
L-Homocysteine => L-Methionine. 5-Methyltetrahydrofolate + L-Homocysteine <=> Tetrahydrofolate + L-Methionine (R00946, EC 2.1.1.13). Catalysed by 5-methyltetrahydrofolate--homocysteine methyltransferase: MTR (140649362).
L-Threonine => 2-Oxobutanoate. L-Threonine <=> 2-Oxobutanoate + Ammonia (R00996, EC 4.3.1.19). Catalysed by threonine dehydratase: 140656030; L-serine/L-threonine ammonia-lyase: SDSL (140660010).
L-Methionine => S-Adenosyl-L-methionine. Orthophosphate + Diphosphate + S-Adenosyl-L-methionine <=> ATP + L-Methionine + H2O (R00177, EC 2.5.1.6). Catalysed by S-adenosylmethionine synthetase: MAT2A (140643795), 140650678, MAT1A (140656060), MAT2B (140656956).
N-Acetylornithine => L-Ornithine. N-Acetylornithine + H2O <=> Acetate + L-Ornithine (R00669, EC 3.5.1.14). Catalysed by aminoacylase: ACY1 (140657897).
D-Fructose 6-phosphate <=> D-Fructose 1,6-bisphosphate. ATP + D-Fructose 6-phosphate <=> ADP + D-Fructose 1,6-bisphosphate (R00756, EC 2.7.1.11). Catalysed by 6-phosphofructokinase 1: PFKM (140644558), PFKP (140648518), PFKL (140654525).
D-Fructose 1,6-bisphosphate <=> D-Glyceraldehyde 3-phosphate. D-Fructose 1,6-bisphosphate <=> Glycerone phosphate + D-Glyceraldehyde 3-phosphate (R01068, EC 4.1.2.13). Catalysed by fructose-bisphosphate aldolase, class I: 140645626, ALDOB (140651322), ALDOC (140660922).
Phenylpyruvate => L-Phenylalanine. L-Phenylalanine + 2-Oxoglutarate <=> Phenylpyruvate + L-Glutamate (R00694, EC 2.6.1.1). Catalysed by aspartate aminotransferase, cytoplasmic: GOT1 (140655375); aspartate aminotransferase, mitochondrial: GOT2 (140656710).
3-(4-Hydroxyphenyl)pyruvate => L-Tyrosine. L-Tyrosine + 2-Oxoglutarate <=> 3-(4-Hydroxyphenyl)pyruvate + L-Glutamate (R00734, EC 2.6.1.1). Catalysed by aspartate aminotransferase, cytoplasmic: GOT1; aspartate aminotransferase, mitochondrial: GOT2.
D-Ribose 5-phosphate => 5-Phospho-alpha-D-ribose 1-diphosphate. ATP + D-Ribose 5-phosphate <=> AMP + 5-Phospho-alpha-D-ribose 1-diphosphate (R01049, EC 2.7.6.1). Catalysed by ribose-phosphate pyrophosphokinase: PRPS2 (140647828), PRPS1 (140658364).
Pyruvate => Oxaloacetate. ATP + Pyruvate + HCO3- <=> ADP + Orthophosphate + Oxaloacetate (R00344, EC 6.4.1.1). Catalysed by pyruvate carboxylase: PC (140660157).
L-Aspartate <=> Oxaloacetate. L-Aspartate + 2-Oxoglutarate <=> Oxaloacetate + L-Glutamate (R00355, EC 2.6.1.1). Catalysed by aspartate aminotransferase, cytoplasmic: GOT1; aspartate aminotransferase, mitochondrial: GOT2.
L-Aspartate => L-Asparagine. ATP + L-Aspartate + L-Glutamine + H2O <=> AMP + Diphosphate + L-Asparagine + L-Glutamate (R00578, EC 6.3.5.4). Catalysed by asparagine synthase (glutamine-hydrolysing): ASNS (140648362).
L-Glutamate => L-Glutamine. ATP + L-Glutamate + Ammonia <=> ADP + Orthophosphate + L-Glutamine (R00253, EC 6.3.1.2). Catalysed by glutamine synthetase: GLUL (140654922), 140661303.
L-Threonine <=> Glycine. L-Threonine <=> Glycine + Acetaldehyde (R00751, EC 4.1.2.48). Catalysed by threonine aldolase: 140660526.
Glycine <=> L-Serine. 5,10-Methylenetetrahydrofolate + Glycine + H2O <=> Tetrahydrofolate + L-Serine (R00945, EC 2.1.2.1). Catalysed by glycine hydroxymethyltransferase: SHMT2 (140644466), SHMT1 (140659260).
L-Serine => Pyruvate. L-Serine <=> Pyruvate + Ammonia (R00220, EC 4.3.1.17, 4.3.1.19). Catalysed by threonine dehydratase: 140656030; L-serine/L-threonine ammonia-lyase: SDSL.
2-Oxoglutarate <=> L-Glutamate. L-Alanine + 2-Oxoglutarate <=> Pyruvate + L-Glutamate (R00258, EC 2.6.1.2). Catalysed by alanine transaminase: GPT (140647313), 140648690, GPT2 (140656300).
(S)-1-Pyrroline-5-carboxylate => L-Proline. L-Proline + NAD+ <=> (S)-1-Pyrroline-5-carboxylate + NADH + H+ (R01248, EC 1.5.1.2). Catalysed by pyrroline-5-carboxylate reductase: PYCR3, PYCR1.
L-Phenylalanine => L-Tyrosine. Tetrahydrobiopterin + L-Phenylalanine + Oxygen <=> Dihydrobiopterin + L-Tyrosine + H2O (R01795, EC 1.14.16.1). Catalysed by phenylalanine-4-hydroxylase: PAH (140646069).
L-Leucine <=> 4-Methyl-2-oxopentanoate. L-Leucine + 2-Oxoglutarate <=> 4-Methyl-2-oxopentanoate + L-Glutamate (R01090, EC 2.6.1.42). Catalysed by branched-chain amino acid aminotransferase: 140644695, BCAT1.

[Modules complete in this genome]
Serine biosynthesis, glycerate-3P => serine (M00020)
Cysteine biosynthesis, homocysteine + serine => cysteine (M00338)
Citrate cycle, first carbon oxidation, oxaloacetate => 2-oxoglutarate (M00010)
Glycolysis, core module involving three-carbon compounds (M00002)
PRPP biosynthesis, ribose-5P => PRPP (M00005)
Pentose phosphate pathway, non-oxidative phase, fructose-6P => ribose-5P (M00007)
Proline biosynthesis, glutamate => proline (M00015)
